Fructose and mannose metabolism in Firmicutes bacterium CAG:24 / [Clostridium] sp. 2789STDY5834869 & 2789STDY5834922 (metagenomic species pangenome msp_0125)
Subsystem of Gut microbiome atlas model msp_0125, a genome-scale metabolic model of Firmicutes bacterium CAG:24 / [Clostridium] sp. 2789STDY5834869 & 2789STDY5834922 (metagenomic species pangenome msp_0125). It holds 9 reactions.
The model file names no subsystems; reactions are grouped by the subsystem or pathway that their identifiers have in BiGG, VMH, KEGG or MetaCyc, so a group may be only a fragment of its pathway.

reaction | equation | compartment | EC | gene rule | PMID
GTP:alpha-D-mannose-1-phosphate guanylyltransferase | GTP + D-Mannose1-phosphate ⇌ PPi + GDP-mannose | cytosol | 2.7.7.13 | - | -
GDPmannose 4,6-hydro-lyase | GDP-mannose → H2O + GDP-4-dehydro-D-rhamnose | cytosol | 4.2.1.47 | - | -
GDP-6-deoxy-D-mannose:NAD+ 4-oxidoreductase | NADH + H+ + GDP-4-dehydro-D-rhamnose → NAD + GDP-D-rhamnose | cytosol | 1.1.1.187, 1.1.1.281 | - | -
GDP-6-deoxy-D-mannose:NADP+ 4-oxidoreductase | NADP + GDP-D-rhamnose ⇌ NADPH + H+ + GDP-4-dehydro-D-rhamnose | cytosol | 1.1.1.187, 1.1.1.281 | - | -
GDP-L-fucose:NADP+ 4-oxidoreductase (3,5-epimerizing) | NADPH + H+ + GDP-4-dehydro-D-rhamnose → NADP + GDP-L-fucose | cytosol | 1.1.1.271 | - | -
ATP:D-fructose-1-phosphate 6-phosphotransferase | ATP + D-fructose-1-phosphate → ADP + D-fructose-1,6-bisphosphate | cytosol | 2.7.1.56 | - | -
D-Fructose 1-phosphate D-glyceraldehyde-3-phosphate-lyase | D-fructose-1-phosphate → Glycerone-phosphate + D-Glyceraldehyde | cytosol | 4.1.2.13 | - | -
ATP:6-deoxy-L-galactose 1-phosphotransferase | ATP + L-Fucose ⇌ ADP + L-Fucose 1-phosphate | cytosol | 2.7.1.52 | - | -
Protein-N(pai)-phosphohistidine:sugar N(pai)-phosphotransferase | H+ + D-Mannose + Protein N-pros-phosphohistidine → D-mannose-6-phosphate + Protein histidine | cytosol | 2.7.1.69 | - | -